# 2-Acyl-sn-glycero-3-phosphoethanolamine (N-C16:0) metabolism (SMP0677932)

Organism: Escherichia coli str. K-12 substr. MG1655
Category: Metabolite Pathway / Metabolic
Propagated by homology from SMP0653518

## Description
The metabolism of 1-Acyl-sn-glycero-3-phosphoethanolamine compounds represents a tightly coordinated sequence of biosynthetic and degradative processes that connect lipid metabolism with central carbon pathways such as glycolysis. The pathway typically begins with the formation of glycerol 3-phosphate, generated through the NADPH-dependent reduction of dihydroxyacetone phosphate (DHAP) by glycerol-3-phosphate dehydrogenase, linking the lipid pathway to glycolytic intermediates. This glycerol 3-phosphate then serves as a foundational scaffold for phospholipid biosynthesis. In the first acylation step, glycerol-3-phosphate acyltransferase transfers an acyl group from a corresponding acyl-CoA (such as lauroyl-, myristoyl-, or palmitoyl-CoA) to the sn-1 position, producing a lysophosphatidic acid (LysoPA) species. A second acyl chain, typically unsaturated, is added at the sn-2 position by 1-acylglycerol-3-phosphate O-acyltransferase, forming a fully acylated phosphatidic acid (PA). This PA is then activated by CDP-diglyceride synthetase using cytidine triphosphate (CTP) to yield CDP-diacylglycerol (CDP-DG), a key intermediate in the biosynthesis of phospholipids. Through the action of phosphatidylserine synthase, L-serine is incorporated to form phosphatidylserine (PS), which is subsequently decarboxylated by phosphatidylserine decarboxylase to produce phosphatidylethanolamine (PE). This PE can then undergo N-acylation of its ethanolamine headgroup, catalyzed by phospholipase A1, which transfers an additional acyl group (often saturated) from an acyl-CoA to form 1-Acyl-sn-glycero-3-phosphoethanolamine (N-acyl-PE). At this point, the N-acyl-PE molecule may function as a membrane-associated signaling or structural lipid. However, it can also be routed back into central metabolism. Glycerophosphoryl diester phosphodiesterase hydrolyzes the compound to yield 1-acyl-sn-glycerol 3-phosphate, ethanolamine, and a proton. The liberated ethanolamine is further catabolized by ethanolamine ammonia-lyase, which converts it into acetaldehyde and ammonia. Acetaldehyde is then oxidized by acetaldehyde dehydrogenase in the presence of NAD⁺ and Coenzyme A to form acetyl-CoA, a core metabolic intermediate that feeds directly into the TCA cycle or glycolysis via the acetyl-CoA.